Propanoate metabolism in Clostridioides difficile R20291
Subsystem of 645463.57 (emmamglass/PATHGENN), a genome-scale metabolic model of Clostridioides difficile R20291. It holds 9 reactions and 17 genes.
The model file names no subsystems; reactions are grouped by the subsystem or pathway that their identifiers have in BiGG, VMH, KEGG or MetaCyc, so a group may be only a fragment of its pathway.
The model names genes by KEGG entries, such as cdc:CD196_2518. These are probably homologs, not this organism's own genes.

reaction | equation | compartment | EC | gene rule | PMID
Acetoacetyl-CoA:acetate CoA-transferase | Acetate + Acetoacetyl-CoA <=> Acetyl-CoA + Acetoacetate | cytosol | 2.8.3.-, 2.8.3.8 | cdc:CD196_2518 or cdc:CD196_2519 | -
Propanoate:CoA ligase (ADP-forming) | Propionate + ATP + CoA <=> Propionyl-CoA + ADP + Phosphate | cytosol | 6.2.1.13 | tgg:A3K92_07265 | -
2-Oxobutanoate formate lyase | CoA + 2-Oxobutyrate <=> Formate + Propionyl-CoA | cytosol | 2.3.1.-, 2.3.1.54 | ctae:BGI42_07810 or pca:Pcar_1397 or cdc:CD196_0706 or cale:FDN13_05170 | -
PTAALT-RXN | Phosphate + Propionyl-CoA <=> Propionyl phosphate + CoA | cytosol | 2.3.1.-, 2.3.1.222, 2.3.1.8 | cdc:CD196_2524 or rtg:NCTC13098_06494 or pdc:CDIF630_02124 | -
ATP:propanoate phosphotransferase | ATP + Propionate <=> ADP + Propionyl phosphate | cytosol | 2.7.2.1, 2.7.2.15 | cdf:CD630_11750 | -
Propane-1,3-diol:NAD+ 1-oxidoreductase | Propanal + NADH + H+ <=> Optal + NAD | cytosol | 1.1.1.1, 1.1.1.202 | pdc:CDIF630_02111 | -
2-Hydroxybutyrate:NAD+ oxidoreductase | 2-Hydroxybutyrate + NAD <=> NADH + H+ + 2-Oxobutyrate | cytosol | 1.1.1.27 | cdc:CD196_2027 | -
Lactoyl-CoA hydro-lyase | Lactoyl-CoA <=> H2O + Acrylyl-CoA | cytosol | 4.2.1.54 | dmi:Desmer_1800 or cno:NT01CX_2368 or meg:DKB62_04100 | -
Glycerone-Phosphate Phosphate-Lyase (Methylglyoxal-Forming) | Glycerone-phosphate => Phosphate + 2-Oxopropanal | cytosol | 4.2.3.3 | cdf:CD630_11530 | -